Drug metabolism - other enzymes in Leptospira interrogans serovar Linhai str. 56609
Subsystem of 1395589.3 (emmamglass/PATHGENN), a genome-scale metabolic model of Leptospira interrogans serovar Linhai str. 56609. It holds 7 reactions and 8 genes.
The model file names no subsystems; reactions are grouped by the subsystem or pathway that their identifiers have in BiGG, VMH, KEGG or MetaCyc, so a group may be only a fragment of its pathway.
Identifiers like tpx:Turpa_2698 are KEGG genes, often of other species, which seem to stand in for this genome's matching genes.

1. ATP:5-fluorouridine 5'-phosphotransferase (rxn11760_c), EC 2.7.1.48
   5-Fluorouridine + ATP <=> 5-Fluorouridine monophosphate + ADP + H+  (cytosol)
   Genes: tpx:Turpa_2698

2. 5'-deoxy-5-fluorocytidine aminohydrolase (rxn11749_c), EC 3.5.4.5
   5'-Deoxy-5-fluorocytidine + H2O + H+ <=> Doxifluridine + NH3  (cytosol)
   Genes: dau:Daud_2046

3. 6-Methylthiopurine 5'-Monophosphate Ribonucleotide:Diphosphate Phospho-D-Ribosyltransferase (rxn11766_c), EC 2.4.2.8
   6-Methylmercaptopurine + PRPP <=> 6-Methylthioinosine-5'-monophosphate + PPi + H+  (cytosol)
   Genes: lil:LA_4295 or paeu:BN889_05176

4. 6-Thioinosine 5'-Monophosphate:Diphosphate Phospho-D-Ribosyltransferase (rxn11765_c), EC 2.4.2.8
   Mercaptopurine + PRPP <=> 6-Thioinosine 5'-monophosphate + PPi + H+  (cytosol)
   Genes: lil:LA_4295 or paeu:BN889_05176

5. 6-thioinosine 5'-monophosphate:NAD+ oxidoreductase (rxn11768_c), EC 1.1.1.205
   H2O + NAD + 6-Thioinosine 5'-monophosphate <=> 6-Thioxanthine 5'-monophosphate + NADH + H+  (cytosol)
   Genes: ftu:FTT_1317c or lil:LA_1986

6. 6-Thioxanthine 5'-Monophosphate:L-Glutamine Amido-Ligase (Amp-Forming) (rxn11772_c), EC 6.3.5.2
   6-Thioxanthine 5'-monophosphate + H2O + ATP + L-Glutamine <=> 6-Thioguanosine monophosphate + PPi + AMP + L-Glutamate + 3 H+  (cytosol)
   Genes: axo:NH44784_059261 or lil:LA_2087

7. 6-Thioguanosine Monophosphate:Diphosphate Phospho-D-Ribosyltransferase (rxn11773_c), EC 2.4.2.8
   Thioguanine + PRPP <=> PPi + H+ + 6-Thioguanosine monophosphate  (cytosol)
   Genes: lil:LA_4295 or paeu:BN889_05176

Genes: axo:NH44784_059261, lil:LA_2087, tpx:Turpa_2698, dau:Daud_2046, lil:LA_4295, paeu:BN889_05176, ftu:FTT_1317c, lil:LA_1986